One subsystem of AGORA2 Streptococcus mutans NFSM2, a genome-scale metabolic model of Streptococcus mutans NFSM2, version 2.01: 11 reactions and 5 genes.

reaction | equation | compartment | EC | gene rule | PMID
UDP-apiose:apigenin 7-O-beta-D-glucoside 2-O-beta-D-apiofuranosyltransferase | Apigenin 7-O-beta-D-glucoside + UDP-apiose ⇌ Apigenin 7-O-[beta-D-apiosyl-(1->2)-beta-D-glucoside] + H+ + UDP | cytosol | - | SMU52_RS02265 | -
Digalacturonate hydrolase | Digalacturonate + H2O ⇌ 2 D-Galacturonate | cytosol | - | SMU52_RS01285 | -
Inulin degradation by beta-2->1-fructanase | 29 H2O + Chicory inulin → 29 D-Fructose + D-glucose | cytosol | - | - | -
Beta-2-1 fructan degradation, extracellular | 2 H2O + Kestose (2 fru, 1 glc inulin-type fructo-oligosaccharide) → 2 D-Fructose + D-glucose | extracellular space | 3.2.1.65 | - | -
Beta-2-1 fructan degradation, extracellular | 4 H2O + Kestopentaose (4 fru, 1 glc inulin-type fructo-oligosaccharide) → 4 D-Fructose + D-glucose | extracellular space | 3.2.1.65 | - | -
Beta-2-1 fructan degradation, extracellular | 3 H2O + Kestotetraose (3 fru, 1 glc inulin-type fructo-oligosaccharide) → 3 D-Fructose + D-glucose | extracellular space | 3.2.1.65 | - | -
a-galactosidase (stachyose) | H2O + Stachyose ⇌ D-Galactose + Raffinose | cytosol | 3.2.1.22 | WP_002279834.1 or SMU52_RS01255 | -
Raffinose galactohydrolase | H2O + Raffinose → D-Galactose + Sucrose | cytosol | 3.2.1.22 | WP_002279834.1 or SMU52_RS01255 | -
sucrose hydrolyzing enzyme | H2O + Sucrose → D-Fructose + D-glucose | cytosol | 3.2.1.26 | - | -
raffinose hydrolyzing enzyme | H2O + Raffinose → D-Fructose + Melibiose | cytosol | 3.2.1.26 | SMU52_RS02455 | -
a-galactosidase (melibiose) | H2O + Melibiose → D-Galactose + D-glucose | cytosol | 3.2.1.22 | SMU52_RS01255 or WP_002279834.1 | -

Genes: SMU52_RS02265, SMU52_RS01285, SMU52_RS01255, WP_002279834.1, SMU52_RS02455

Subsystem: Plant polysaccharide degradation